One subsystem of AGORA 1.03 Campylobacter jejuni jejuni 81-176, a genome-scale metabolic model of Campylobacter jejuni jejuni 81-176: 10 reactions and 7 genes.

- D-ribulose 5-phosphate(2-) => 3,4-dihydroxy-2-butanone 4-phosphate + Formate + H+ in the cytosol. 3,4-Dihydroxy-2-butanone-4-phosphate synthase (EC 4.1.99.12), encoded by (6666666.58933.peg.1010 or 6666666.58933.peg.606) and 6666666.58933.peg.606.
- 4-(1-D-Ribitylamino)-5-aminouracil + 3,4-dihydroxy-2-butanone 4-phosphate => 6,7-Dimethyl-8-(1-D-ribityl)lumazine + 2 H2O + phosphate in the cytosol. riboflavin synthase (EC 2.5.1.78, 2.5.1.9), encoded by 6666666.58933.peg.427.
- 2 6,7-Dimethyl-8-(1-D-ribityl)lumazine => 4-(1-D-Ribitylamino)-5-aminouracil + Riboflavin in the cytosol. riboflavin synthase (EC 2.5.1.9), encoded by 6666666.58933.peg.1227.
- ATP + Riboflavin => ADP + FMN + H+ in the cytosol. Riboflavin Kinase (EC 2.7.1.26), encoded by 6666666.58933.peg.623 and 6666666.58933.peg.623.
- ATP + FMN + H+ => FAD + Diphosphate in the cytosol. FMN Adenylyltransferase (EC 2.7.7.2), encoded by 6666666.58933.peg.623 and 6666666.58933.peg.623.
- GTP + 3 H2O => 2,5-Diamino-6-hydroxy-4-(5-phosphoribosylamino)-pyrimidine + Formate + 2 H+ + Diphosphate in the cytosol. GTP cyclohydrolase II, encoded by 6666666.58933.peg.1010 or 6666666.58933.peg.606.
- 2,5-Diamino-6-hydroxy-4-(5-phosphoribosylamino)-pyrimidine + H2O + H+ => 5-Amino-6-(5-phosphoribosylamino)uracil + Ammonium in the cytosol. diaminohydroxyphosphoribosylaminopyrimidine deaminase, encoded by 6666666.58933.peg.1599 and 6666666.58933.peg.1599.
- 5-Amino-6-(5-phosphoribosylamino)uracil + H+ + NADPH => 5-Amino-6-(5-phosphoribitylamino)uracil + NADP+ in the cytosol. 5-amino-6-(5-phosphoribosylamino)uracil reductase (EC 1.1.1.193), encoded by 6666666.58933.peg.1599.
- 5-Amino-6-(5-phosphoribitylamino)uracil + H2O => 4-(1-D-Ribitylamino)-5-aminouracil + phosphate in the cytosol. pyrimidine phosphatase (EC 3.1.3.-, 3.1.3.104), no gene assigned.
- ATP + GTP => AMP + Guanosine 3-diphosphate 5-triphosphate + H+ in the cytosol. GTP diphosphokinase (EC 2.7.6.5), encoded by 6666666.58933.peg.1283.

Subsystem: Vitamin B2 metabolism